tRNA charging in an organism or community that the file does not name
Subsystem of bin_024 (David-Lee86/min-com-choc), a genome-scale metabolic model of an organism or community that the file does not name. It holds 21 reactions and 26 genes.

reaction | equation | compartment | EC | gene rule | PMID
GLURS-RXN: Glutamate--tRNA ligase | a tRNAglu + L-glutamate + ATP => an L-glutamyl-[tRNAGlu] + diphosphate + AMP | cytosol | - | (bin_024_contig76_1991_3238_-) or (bin_024_contig9_47432_48625_+) | -
SERINE--TRNA-LIGASE-RXN: L-serine:tRNASer ligase (AMP-forming) | a tRNAser + L-serine + ATP => an L-seryl-[tRNAser] + diphosphate + AMP | cytosol | - | bin_024_contig95_3062_4324_- | -
TRYPTOPHAN--TRNA-LIGASE-RXN: L-tryptophan-tRNATrp ligase (AMP-forming) | L-tryptophan + a tRNATrp + ATP => AMP + diphosphate + an L-tryptophanyl-[tRNATrp] | cytosol | - | bin_024_contig42_5583_6572_+ | -
LYSINE--TRNA-LIGASE-RXN: L-lysine-transfer RNA ligase | L-lysine + a tRNALys + ATP => an L-lysyl-[tRNALys] + diphosphate + AMP | cytosol | - | bin_024_contig74_5720_7276_- | -
LEUCINE--TRNA-LIGASE-RXN: L-leucine:tRNALeu ligase (AMP-forming) | a tRNALeu + L-leucine + ATP => an L-leucyl-[tRNALeu] + diphosphate + AMP | cytosol | - | (bin_024_contig35_5822_6499_+) or (bin_024_contig35_5164_5973_+) or (bin_024_contig35_3902_5188_+) | -
PROLINE--TRNA-LIGASE-RXN: L-proline:tRNAPro ligase (AMP-forming) | a tRNAPro + L-proline + ATP => an L-prolyl-[tRNAPro] + diphosphate + AMP | cytosol | - | bin_024_contig93_27936_29252_+ | -
ISOLEUCINE--TRNA-LIGASE-RXN | a tRNAIle + L-isoleucine + ATP => an L-isoleucyl-[tRNAIle] + diphosphate + AMP | cytosol | - | (bin_024_contig64_44061_45929_+) or (bin_024_contig64_45926_46906_+) | -
VALINE--TRNA-LIGASE-RXN: L-valine:tRNAVal ligase (AMP-forming) | a tRNAVal + L-valine + ATP => an L-valyl-[tRNAVal] + diphosphate + AMP | cytosol | - | (bin_024_contig30_23545_24237_+) or (bin_024_contig30_24378_24704_+) or (bin_024_contig30_24710_25927_+) | -
ASPARTATE--TRNA-LIGASE-RXN | tRNAasp + L-aspartate + ATP => an L-aspartyl-[tRNAasp] + diphosphate + AMP | cytosol | - | (bin_024_contig69_19278_20210_+) or (bin_024_contig23_7958_8572_-) | -
ARGININE--TRNA-LIGASE-RXN | a tRNAArg + L-arginine + ATP => an L-arginyl-[tRNAArg] + diphosphate + AMP | cytosol | - | (bin_024_contig23_3_1094_-) or (bin_024_contig95_8186_9124_-) | -
TYROSINE--TRNA-LIGASE-RXN: L-tyrosine:tRNATyr ligase (AMP-forming) | a tRNATyr + L-tyrosine + ATP => an L-tyrosyl-[tRNATyr] + diphosphate + AMP | cytosol | - | (bin_024_contig22_3832_4281_+) or (bin_024_contig55_10641_10940_-) or (bin_024_contig22_2928_3875_+) | -
PHENYLALANINE--TRNA-LIGASE-RXN: L-phenylalanine:tRNAPhe ligase (AMP-forming) | a tRNAPhe + L-phenylalanine + ATP => an L-phenylalanyl-[tRNAPhe] + diphosphate + AMP | cytosol | - | (bin_024_contig42_7817_10285_-) or (bin_024_contig42_10287_11144_-) or (bin_024_contig42_11211_11369_-) | -
THREONINE--TRNA-LIGASE-RXN: L-threonine:tRNAThr ligase (AMP-forming) | a tRNAThr + L-threonine + ATP => an L-threonyl-[tRNAThr] + diphosphate + AMP | cytosol | - | (bin_024_contig87_2287_3012_+) or (bin_024_contig87_1074_2228_+) | -
CYSTEINE--TRNA-LIGASE-RXN | a tRNACys + L-cysteine + ATP => an L-cysteinyl-[tRNACys] + diphosphate + AMP | cytosol | - | - | -
GLUTAMINE--TRNA-LIGASE-RXN: GlnRS | a tRNAGln + L-glutamine + ATP => an L-glutaminyl-[tRNAGln] + diphosphate + AMP | cytosol | - | - | -
ALANINE--TRNA-LIGASE-RXN | a tRNAAla + L-alanine + ATP => an L-alanyl-[tRNAAla] + diphosphate + AMP | cytosol | - | - | -
ASPARAGINE--TRNA-LIGASE-RXN | tRNAAsn + L-asparagine + ATP => an L-asparaginyl-[tRNAAsn] + diphosphate + AMP | cytosol | - | - | -
METHIONINE--TRNA-LIGASE-RXN: L-methionine:tRNAMet ligase (AMP-forming) | elongator tRNAMet + L-methionine + ATP => an L-methionyl-[elongator tRNAMet] + diphosphate + AMP | cytosol | - | - | -
HISTIDINE--TRNA-LIGASE-RXN | a tRNAHis + L-histidine + ATP => an L-histidyl-[tRNAHis] + diphosphate + AMP | cytosol | - | - | -
GLYCINE--TRNA-LIGASE-RXN | a tRNAGly + glycine + ATP => a glycyl-[tRNAGly] + diphosphate + AMP | cytosol | - | - | -
RXN-16165 | initiator tRNAMet + L-methionine + ATP => an L-methionyl-[initiator tRNAMet] + diphosphate + AMP | cytosol | - | - | -

Genes: bin_024_contig76_1991_3238_-, bin_024_contig9_47432_48625_+, bin_024_contig95_3062_4324_-, bin_024_contig42_5583_6572_+, bin_024_contig74_5720_7276_-, bin_024_contig35_5822_6499_+, bin_024_contig35_5164_5973_+, bin_024_contig35_3902_5188_+, bin_024_contig93_27936_29252_+, bin_024_contig64_44061_45929_+, bin_024_contig64_45926_46906_+, bin_024_contig30_23545_24237_+, bin_024_contig30_24378_24704_+, bin_024_contig30_24710_25927_+, bin_024_contig69_19278_20210_+, bin_024_contig23_7958_8572_-, bin_024_contig23_3_1094_-, bin_024_contig95_8186_9124_-, bin_024_contig22_3832_4281_+, bin_024_contig55_10641_10940_-, bin_024_contig22_2928_3875_+, bin_024_contig42_7817_10285_-, bin_024_contig42_10287_11144_-, bin_024_contig42_11211_11369_-, bin_024_contig87_2287_3012_+, bin_024_contig87_1074_2228_+